# Cardiolipin Biosynthesis CL(22:6(4Z,7Z,10Z,13Z,16Z,19Z)/16:0/22:6(4Z,7Z,10Z,13Z,16Z,19Z)/22:5(7Z,10Z,13Z,16Z,19Z)) (SMP0072583, PW073599)

Organism: Mus musculus
Category: Metabolic

## Description
Cardiolipin (CL) is an important component of the inner mitochondrial membrane where it constitutes about 20% of the total lipid composition. It is essential for the optimal function of numerous enzymes that are involved in mitochondrial energy metabolism (Wikipedia). Cardiolipin biosynthesis occurs mainly in the mitochondria, but there also exists an alternative synthesis route for CDP-diacylglycerol that takes place in the endoplasmic reticulum. This second route may supplement this pathway. All membrane-localized enzymes are coloured dark green in the image. First, dihydroxyacetone phosphate (or glycerone phosphate) from glycolysis is used by the cytosolic enzyme glycerol-3-phosphate dehydrogenase [NAD(+)] to synthesize sn-glycerol 3-phosphate. Second, the mitochondrial outer membrane enzyme glycerol-3-phosphate acyltransferase esterifies an acyl-group to the sn-1 position of sn-glycerol 3-phosphate to form 1-acyl-sn-glycerol 3-phosphate (lysophosphatidic acid or LPA). Third, the enzyme 1-acyl-sn-glycerol-3-phosphate acyltransferase converts LPA into phosphatidic acid (PA or 1,2-diacyl-sn-glycerol 3-phosphate) by esterifying an acyl-group to the sn-2 position of the glycerol backbone. PA is then transferred to the inner mitochondrial membrane to continue cardiolipin synthesis. Fourth, magnesium-dependent phosphatidate cytidylyltransferase catalyzes the conversion of PA into CDP-diacylglycerol. Fifth, CDP-diacylglycerol--glycerol-3-phosphate 3-phosphatidyltransferase synthesizes phosphatidylglycerophosphate (PGP). Sixth, phosphatidylglycerophosphatase and protein-tyrosine phosphatase dephosphorylates PGP to form phosphatidylglycerol (PG). Last, cardiolipin synthase catalyzes the synthesis of cardiolipin by transferring a phosphatidyl group from a second CDP-diacylglycerol to PG. It requires a divalent metal cation cofactor.

## Steps
1. NADH + Dihydroxyacetone phosphate + Hydrogen Ion => NAD + Glycerol 3-phosphate; enzyme: Glycerol-3-phosphate dehydrogenase [NAD(+)], cytoplasmic (Gpd1)
2. Docosahexaenoyl-CoA + Glycerol 3-phosphate => Coenzyme A + LPA(22:6(4Z,7Z,10Z,13Z,16Z,19Z)/0:0); enzyme: Glycerol-3-phosphate acyltransferase 1, mitochondrial (Gpam)
3. Palmityl-CoA + LPA(22:6(4Z,7Z,10Z,13Z,16Z,19Z)/0:0) => Coenzyme A + PA(22:6(4Z,7Z,10Z,13Z,16Z,19Z)/16:0); enzyme: 1-acyl-sn-glycerol-3-phosphate acyltransferase epsilon (Agpat5)
4. Transport: PA(22:6(4Z,7Z,10Z,13Z,16Z,19Z)/16:0) [Mitochondrial Outer Membrane] => PA(22:6(4Z,7Z,10Z,13Z,16Z,19Z)/16:0) [Mitochondrial Inner Membrane]
5. Cytidine triphosphate + PA(22:6(4Z,7Z,10Z,13Z,16Z,19Z)/16:0) => Pyrophosphate + CDP-DG(22:6(4Z,7Z,10Z,13Z,16Z,19Z)/16:0); enzyme: Phosphatidate cytidylyltransferase 2 (Cds2); EC 2.7.7.41
6. CDP-DG(22:6(4Z,7Z,10Z,13Z,16Z,19Z)/16:0) + Glycerol 3-phosphate => Cytidine monophosphate + PGP(22:6(4Z,7Z,10Z,13Z,16Z,19Z)/16:0); enzyme: CDP-diacylglycerol--glycerol-3-phosphate 3-phosphatidyltransferase, mitochondrial (Pgs1); EC 2.7.8.5
7. Water + PGP(22:6(4Z,7Z,10Z,13Z,16Z,19Z)/16:0) => Phosphate + PG(22:6(4Z,7Z,10Z,13Z,16Z,19Z)/16:0); enzyme: Phosphatidylglycerophosphatase and protein-tyrosine phosphatase 1 (Ptpmt1)
8. PG(22:6(4Z,7Z,10Z,13Z,16Z,19Z)/16:0) + CDP-DG(22:6(4Z,7Z,10Z,13Z,16Z,19Z)/22:5(7Z,10Z,13Z,16Z,19Z)) => Cytidine monophosphate + CL(22:6(4Z,7Z,10Z,13Z,16Z,19Z)/16:0/22:6(4Z,7Z,10Z,13Z,16Z,19Z)/22:5(7Z,10Z,13Z,16Z,19Z)); enzyme: Cardiolipin synthase (CMP-forming) (Crls1)

## Linked pathways
Glycolysis via Dihydroxyacetone phosphate

## Proteins
Glycerol-3-phosphate acyltransferase 1, mitochondrial (Gpam, Q61586); Phosphatidylglycerophosphatase and protein-tyrosine phosphatase 1 (Ptpmt1, Q66GT5); CDP-diacylglycerol--glycerol-3-phosphate 3-phosphatidyltransferase, mitochondrial (Pgs1, Q8BHF7); Phosphatidate cytidylyltransferase 2 (Cds2, Q99L43); 1-acyl-sn-glycerol-3-phosphate acyltransferase epsilon (Agpat5, Q9D1E8); Cardiolipin synthase (CMP-forming) (Crls1, Q80ZM8); Glycerol-3-phosphate dehydrogenase [NAD(+)], cytoplasmic (Gpd1, P13707)

## Metabolites
CDP-DG(22:6(4Z,7Z,10Z,13Z,16Z,19Z)/16:0); CDP-DG(22:6(4Z,7Z,10Z,13Z,16Z,19Z)/22:5(7Z,10Z,13Z,16Z,19Z)); CL(22:6(4Z,7Z,10Z,13Z,16Z,19Z)/16:0/22:6(4Z,7Z,10Z,13Z,16Z,19Z)/22:5(7Z,10Z,13Z,16Z,19Z)); Coenzyme A; Cytidine monophosphate; Cytidine triphosphate; Dihydroxyacetone phosphate; Docosahexaenoyl-CoA; Glycerol 3-phosphate; Hydrogen Ion; LPA(22:6(4Z,7Z,10Z,13Z,16Z,19Z)/0:0); NAD; NADH; PA(22:6(4Z,7Z,10Z,13Z,16Z,19Z)/16:0); PG(22:6(4Z,7Z,10Z,13Z,16Z,19Z)/16:0); PGP(22:6(4Z,7Z,10Z,13Z,16Z,19Z)/16:0); Palmityl-CoA; Phosphate; Pyrophosphate; Water